Biosynthesis of cofactors - Rickettsia sp. MEAM1 (Bemisia tabaci)
KEGG pathway ric01240
Organism: Rickettsia sp. MEAM1 (Bemisia tabaci) (Prokaryotes > Bacteria > Alphaproteobacteria > Rickettsia)
Derived from the reference map by orthology, which does not show that the pathway is active here.
Only part of this genome's gene assignments is listed here.
Class: Pathway map

[Pyrimidine ribonucleotide biosynthesis, UMP => UDP/UTP,CDP/CTP (module M00052, complete in this genome)]
1) UMP <=> UDP. ATP + UMP <=> ADP + UDP (R00158, EC 2.7.4.22). Catalysed by uridylate kinase: BA173_05005.
2) UDP <=> UTP. ATP + UDP <=> ADP + UTP (R00156, EC 2.7.4.6). Catalysed by nucleoside-diphosphate kinase: BA173_02530.
3) UTP => CTP. ATP + UTP + Ammonia <=> ADP + Orthophosphate + CTP (R00571, EC 6.3.4.2). Catalysed by CTP synthase: BA173_07000. Alternatively: ATP + UTP + L-Glutamine + H2O <=> ADP + Orthophosphate + CTP + L-Glutamate (R00573, EC 6.3.4.2). Catalysed by CTP synthase: BA173_07000.
4) CTP <=> CDP. ATP + CDP <=> ADP + CTP (R00570, EC 2.7.4.6). Catalysed by nucleoside-diphosphate kinase: BA173_02530.

[Lipoic acid biosynthesis, plants and bacteria, octanoyl-ACP => dihydrolipoyl-E2/H (module M00881, complete in this genome)]
1) Octanoyl-[acp] => [Lipoyl-carrier protein E2]-N6-octanoyl-L-lysine. Octanoyl-[acp] + Lipoyl-carrier protein E2 <=> [Lipoyl-carrier protein E2]-N6-octanoyl-L-lysine + Acyl-carrier protein (R12427, EC 2.3.1.181). Catalysed by lipoyl(octanoyl) transferase: BA173_02390.
2) [Lipoyl-carrier protein E2]-N6-octanoyl-L-lysine => Enzyme N6-(dihydrolipoyl)lysine. [Lipoyl-carrier protein E2]-N6-octanoyl-L-lysine + [Fe-S] cluster scaffold protein carrying a [4Fe-4S]2+ cluster + 2 S-Adenosyl-L-methionine + 2 Reduced [2Fe-2S] ferredoxin + 8 H+ <=> Enzyme N6-(dihydrolipoyl)lysine + [Fe-S] cluster scaffold protein + 2 Hydrogen sulfide + 4 Fe2+ + 2 L-Methionine + 2 5'-Deoxyadenosine + 2 Oxidized [2Fe-2S] ferredoxin (R12423, EC 2.8.1.8). Catalysed by lipoyl synthase: BA173_01515.
3) From the substrate of step 1: Octanoyl-[acp] => [Glycine cleavage system H]-N6-octanoyl-L-lysine. Octanoyl-[acp] + Glycine cleavage system H <=> [Glycine cleavage system H]-N6-octanoyl-L-lysine + Acyl-carrier protein (R12428, EC 2.3.1.181). Catalysed by lipoyl(octanoyl) transferase: BA173_02390.
4) [Glycine cleavage system H]-N6-octanoyl-L-lysine => Dihydrolipoylprotein. [Glycine cleavage system H]-N6-octanoyl-L-lysine + [Fe-S] cluster scaffold protein carrying a [4Fe-4S]2+ cluster + 2 S-Adenosyl-L-methionine + 2 Reduced [2Fe-2S] ferredoxin + 8 H+ <=> Dihydrolipoylprotein + [Fe-S] cluster scaffold protein + 2 Hydrogen sulfide + 4 Fe2+ + 2 L-Methionine + 2 5'-Deoxyadenosine + 2 Oxidized [2Fe-2S] ferredoxin (R12424, EC 2.8.1.8). Catalysed by lipoyl synthase: BA173_01515.

[Pimeloyl-ACP biosynthesis, BioC-BioH pathway, malonyl-ACP => pimeloyl-ACP (module M00572, partly present)]
1) Malonyl-[acyl-carrier protein] => Malonyl-[acp] methyl ester. Reaction R09543.
2) Malonyl-[acp] methyl ester => 3-Ketoglutaryl-[acp] methyl ester. Malonyl-[acp] methyl ester + Malonyl-[acyl-carrier protein] <=> 3-Ketoglutaryl-[acp] methyl ester + CO2 + Acyl-carrier protein (R10115, EC 2.3.1.179). Catalysed by 3-oxoacyl-[acyl-carrier-protein] synthase II: BA173_03470.
3) 3-Ketoglutaryl-[acp] methyl ester => 3-Hydroxyglutaryl-[acp] methyl ester. 3-Ketoglutaryl-[acp] methyl ester + NADPH + H+ <=> 3-Hydroxyglutaryl-[acp] methyl ester + NADP+ (R10116, EC 1.1.1.100). Catalysed by 3-oxoacyl-[acyl-carrier protein] reductase: BA173_03460.
4) 3-Hydroxyglutaryl-[acp] methyl ester => Enoylglutaryl-[acp] methyl ester. 3-Hydroxyglutaryl-[acp] methyl ester <=> Enoylglutaryl-[acp] methyl ester + H2O (R10117, EC 4.2.1.59). Catalysed by 3-hydroxyacyl-[acyl-carrier-protein] dehydratase: BA173_04770.
5) Enoylglutaryl-[acp] methyl ester => Glutaryl-[acp] methyl ester. Enoylglutaryl-[acp] methyl ester + NADPH + H+ <=> Glutaryl-[acp] methyl ester + NADP+ (R10118, EC 1.3.1.10). Catalysed by enoyl-[acyl-carrier protein] reductase I: BA173_01405.
6) Glutaryl-[acp] methyl ester => 3-Ketopimeloyl-[acp] methyl ester. Glutaryl-[acp] methyl ester + Malonyl-[acyl-carrier protein] <=> 3-Ketopimeloyl-[acp] methyl ester + CO2 + Acyl-carrier protein (R10119, EC 2.3.1.179). Catalysed by 3-oxoacyl-[acyl-carrier-protein] synthase II: BA173_03470.
7) 3-Ketopimeloyl-[acp] methyl ester => 3-Hydroxypimeloyl-[acp] methyl ester. 3-Ketopimeloyl-[acp] methyl ester + NADPH + H+ <=> 3-Hydroxypimeloyl-[acp] methyl ester + NADP+ (R10120, EC 1.1.1.100). Catalysed by 3-oxoacyl-[acyl-carrier protein] reductase: BA173_03460.
8) 3-Hydroxypimeloyl-[acp] methyl ester => Enoylpimeloyl-[acp] methyl ester. 3-Hydroxypimeloyl-[acp] methyl ester <=> Enoylpimeloyl-[acp] methyl ester + H2O (R10121, EC 4.2.1.59). Catalysed by 3-hydroxyacyl-[acyl-carrier-protein] dehydratase: BA173_04770.
9) Enoylpimeloyl-[acp] methyl ester => Pimeloyl-[acyl-carrier protein] methyl ester. Enoylpimeloyl-[acp] methyl ester + NADPH + H+ <=> Pimeloyl-[acyl-carrier protein] methyl ester + NADP+ (R10122, EC 1.3.1.10). Catalysed by enoyl-[acyl-carrier protein] reductase I: BA173_01405.
10) Pimeloyl-[acyl-carrier protein] methyl ester => Pimeloyl-[acyl-carrier protein]. Reaction R09725.

[Ubiquinone biosynthesis, prokaryotes, chorismate (+ polyprenyl-PP) => ubiquinol (module M00117, partly present)]
1) Chorismate <=> 4-Hydroxybenzoate. Reaction R01302.
2) 4-Hydroxybenzoate + all-trans-Polyprenyl diphosphate => 4-Hydroxy-3-polyprenylbenzoate. all-trans-Polyprenyl diphosphate + 4-Hydroxybenzoate <=> 4-Hydroxy-3-polyprenylbenzoate + Diphosphate (R05000, EC 2.5.1.39). Catalysed by 4-hydroxybenzoate polyprenyltransferase: ubiA (BA173_01385).
3) 4-Hydroxy-3-polyprenylbenzoate => 2-Polyprenylphenol. 2-Polyprenylphenol + CO2 <=> 4-Hydroxy-3-polyprenylbenzoate (R04985, EC 4.1.1.98). Catalysed by 4-hydroxy-3-polyprenylbenzoate decarboxylase: BA173_03850; flavin prenyltransferase: BA173_05825.
4) 2-Polyprenylphenol => 2-Polyprenyl-6-hydroxyphenol. Reaction R08768.
5) 2-Polyprenyl-6-hydroxyphenol => 2-Polyprenyl-6-methoxyphenol. 2-Polyprenyl-6-hydroxyphenol + S-Adenosyl-L-methionine <=> 2-Polyprenyl-6-methoxyphenol + S-Adenosyl-L-homocysteine (R08769, EC 2.1.1.222). Catalysed by 2-polyprenyl-6-hydroxyphenyl methylase / 3-demethylubiquinone-9 3-methyltransferase: BA173_00960.
6) 2-Polyprenyl-6-methoxyphenol => 2-Methoxy-6-all-trans-polyprenyl-1,4-benzoquinol. 2-Polyprenyl-6-methoxyphenol + Oxygen <=> 2-Methoxy-6-all-trans-polyprenyl-1,4-benzoquinol + H2O (R12658, EC 1.14.13.-). Catalysed by 2-octaprenyl-6-methoxyphenol hydroxylase: BA173_05660.
7) 2-Methoxy-6-all-trans-polyprenyl-1,4-benzoquinol => 5-Methoxy-2-methyl-3-(all-trans-polyprenyl)benzene-1,4-diol. S-Adenosyl-L-methionine + 2-Methoxy-6-all-trans-polyprenyl-1,4-benzoquinol <=> S-Adenosyl-L-homocysteine + 5-Methoxy-2-methyl-3-(all-trans-polyprenyl)benzene-1,4-diol (R09737, EC 2.1.1.201). Catalysed by demethylmenaquinone methyltransferase / 2-methoxy-6-polyprenyl-1,4-benzoquinol methylase: BA173_01910.
8) 5-Methoxy-2-methyl-3-(all-trans-polyprenyl)benzene-1,4-diol => 3-Demethylubiquinol. 5-Methoxy-2-methyl-3-(all-trans-polyprenyl)benzene-1,4-diol + Reduced acceptor + Oxygen <=> 3-Demethylubiquinol + Acceptor + H2O (R12067, EC 1.14.99.60). Catalysed by 3-demethoxyubiquinol 3-hydroxylase: BA173_05160.
9) 3-Demethylubiquinol => Ubiquinol. S-Adenosyl-L-methionine + 3-Demethylubiquinol <=> S-Adenosyl-L-homocysteine + Ubiquinol (R12657, EC 2.1.1.64). Catalysed by 2-polyprenyl-6-hydroxyphenyl methylase / 3-demethylubiquinone-9 3-methyltransferase: BA173_00960.

[Heme biosynthesis, plants and bacteria, glutamate => heme (module M00121, partly present)]
1) L-Glutamate => L-Glutamyl-tRNA(Glu). tRNA(Glu) + L-Glutamate + ATP <=> L-Glutamyl-tRNA(Glu) + Diphosphate + AMP (R05578, EC 6.1.1.17). Catalysed by glutamyl-tRNA synthetase: BA173_00675, BA173_00965.
2) L-Glutamyl-tRNA(Glu) => (S)-4-Amino-5-oxopentanoate. Reaction R04109.
3) (S)-4-Amino-5-oxopentanoate => 5-Aminolevulinate. Reaction R02272.
4) 5-Aminolevulinate => Porphobilinogen. 2 5-Aminolevulinate <=> Porphobilinogen + 2 H2O (R00036, EC 4.2.1.24). Catalysed by porphobilinogen synthase: BA173_05780.
5) Porphobilinogen => Hydroxymethylbilane. 4 Porphobilinogen + H2O <=> Hydroxymethylbilane + 4 Ammonia (R00084, EC 2.5.1.61). Catalysed by hydroxymethylbilane synthase: BA173_04270.
6) Hydroxymethylbilane => Uroporphyrinogen III. Reaction R03165.
7) Uroporphyrinogen III => Coproporphyrinogen III. Uroporphyrinogen III <=> Coproporphyrinogen III + 4 CO2 (R03197, EC 4.1.1.37). Catalysed by uroporphyrinogen decarboxylase: BA173_03125.
8) Coproporphyrinogen III => Protoporphyrinogen IX. Coproporphyrinogen III + Oxygen <=> Protoporphyrinogen IX + 2 CO2 + 2 H2O (R03220, EC 1.3.3.3). Catalysed by coproporphyrinogen III oxidase: BA173_03380.
9) Protoporphyrinogen IX => Protoporphyrin. Reaction R03222 or R09489 or R12605.
10) Protoporphyrin => Heme. Protoporphyrin + Fe2+ <=> Heme + 2 H+ (R00310, EC 4.98.1.1). Catalysed by protoporphyrin/coproporphyrin ferrochelatase: BA173_03130.

[C1-unit interconversion, prokaryotes (module M00140, partly present)]
1) Tetrahydrofolate => 5,10-Methylenetetrahydrofolate. 5,10-Methylenetetrahydrofolate + Glycine + H2O <=> Tetrahydrofolate + L-Serine (R00945, EC 2.1.2.1). Catalysed by glycine hydroxymethyltransferase: glyA (BA173_01520).
2) 5,10-Methylenetetrahydrofolate <=> 5,10-Methenyltetrahydrofolate. 5,10-Methylenetetrahydrofolate + NADP+ <=> 5,10-Methenyltetrahydrofolate + NADPH (R01220, EC 1.5.1.5). Catalysed by methylenetetrahydrofolate dehydrogenase (NADP+) / methenyltetrahydrofolate cyclohydrolase: BA173_06930.
3) 5,10-Methenyltetrahydrofolate <=> 10-Formyltetrahydrofolate. 5,10-Methenyltetrahydrofolate + H2O <=> 10-Formyltetrahydrofolate + H+ (R01655, EC 3.5.4.9). Catalysed by methylenetetrahydrofolate dehydrogenase (NADP+) / methenyltetrahydrofolate cyclohydrolase: BA173_06930.
4) 10-Formyltetrahydrofolate => Tetrahydrofolate. Reaction R00943.

[Adenine ribonucleotide biosynthesis, IMP => ADP,ATP (module M00049, partly present)]
1) IMP => N6-(1,2-Dicarboxyethyl)-AMP. Reaction R01135.
2) N6-(1,2-Dicarboxyethyl)-AMP => AMP. Reaction R01083.
3) AMP => ADP. ATP + AMP <=> 2 ADP (R00127, EC 2.7.4.3). Catalysed by adenylate kinase: BA173_05525.
4) ADP => ATP. ATP + NDP <=> ADP + Nucleoside triphosphate (R00331, EC 2.7.4.6). Catalysed by nucleoside-diphosphate kinase: BA173_02530.

[Further reactions]
  Demethylmenaquinol => Menaquinol. Demethylmenaquinol + S-Adenosyl-L-methionine <=> Menaquinol + S-Adenosyl-L-homocysteine (R09736, EC 2.1.1.163). Catalysed by demethylmenaquinone methyltransferase / 2-methoxy-6-polyprenyl-1,4-benzoquinol methylase: BA173_01910.
  Coproporphyrin III => Fe-coproporphyrin III. Fe-coproporphyrin III + 2 H+ <=> Coproporphyrin III + Fe2+ (R11329, EC 4.99.1.9). Catalysed by protoporphyrin/coproporphyrin ferrochelatase: BA173_03130.
  Glycine => 5-Aminolevulinate. Succinyl-CoA + Glycine <=> 5-Aminolevulinate + CoA + CO2 (R00830, EC 2.3.1.37). Catalysed by 5-aminolevulinate synthase: BA173_05590.
  Dihydropteroate => Dihydrofolate. ATP + Dihydropteroate + L-Glutamate <=> ADP + Orthophosphate + Dihydrofolate (R02237, EC 6.3.2.12, 6.3.2.17). Catalysed by dihydrofolate synthase / folylpolyglutamate synthase: BA173_04565.
  UDP-glucose => UDP-glucuronate. UDP-glucose + H2O + 2 NAD+ <=> UDP-glucuronate + 2 NADH + 2 H+ (R00286, EC 1.1.1.22). Catalysed by UDPglucose 6-dehydrogenase: BA173_04240.
  Dephospho-CoA => CoA. ATP + Dephospho-CoA <=> ADP + CoA (R00130, EC 2.7.1.24). Catalysed by dephospho-CoA kinase: BA173_04335.
  Heme => Heme O. Heme + H2O + trans,trans-Farnesyl diphosphate <=> Heme O + Diphosphate (R07411, EC 2.5.1.141). Catalysed by heme o synthase: BA173_01465.
  Heme O => Heme A. Heme O + H2O + 2 Acceptor <=> Heme A + 2 Reduced acceptor (R07412, EC 1.17.99.9). Catalysed by heme a synthase: BA173_02705.
  GTP => 7,8-Dihydroneopterin 3'-triphosphate. GTP + H2O <=> 7,8-Dihydroneopterin 3'-triphosphate + Formate (R00424, EC 3.5.4.16). Catalysed by GTP cyclohydrolase IA: BA173_01265.
  7,8-Dihydroneopterin 3'-triphosphate => 6-Pyruvoyltetrahydropterin. 7,8-Dihydroneopterin 3'-triphosphate <=> 6-Pyruvoyltetrahydropterin + Triphosphate (R04286, EC 4.2.3.12). Catalysed by 6-pyruvoyltetrahydropterin/6-carboxytetrahydropterin synthase: BA173_05205.
  NAD+ => NADP+. ATP + NAD+ <=> ADP + NADP+ (R00104, EC 2.7.1.23). Catalysed by NAD+ kinase: BA173_01395.
  Tetrahydrofolate <=> THF-L-glutamate. ATP + Tetrahydrofolate + L-Glutamate <=> ADP + Orthophosphate + THF-L-glutamate (R00942, EC 6.3.2.17). Catalysed by dihydrofolate synthase / folylpolyglutamate synthase: BA173_04565.
  Enzyme N6-(dihydrolipoyl)lysine <=> Enzyme N6-(lipoyl)lysine. Enzyme N6-(dihydrolipoyl)lysine + NAD+ <=> Enzyme N6-(lipoyl)lysine + NADH + H+ (R07618, EC 1.8.1.4). Catalysed by dihydrolipoyl dehydrogenase: BA173_04140, BA173_06690.
  L-Cysteine => [Enzyme]-S-sulfanylcysteine. [Enzyme]-cysteine + L-Cysteine <=> [Enzyme]-S-sulfanylcysteine + L-Alanine (R07460, EC 2.8.1.7). Catalysed by cysteine desulfurase: BA173_06395, BA173_06405.
  THF-polyglutamate <=> THF-polyglutamate. ATP + THF-polyglutamate(n) + L-Glutamate <=> ADP + Orthophosphate + THF-polyglutamate(n+1) (R04241, EC 6.3.2.17). Catalysed by dihydrofolate synthase / folylpolyglutamate synthase: BA173_04565.

[Modules complete in this genome]
  Pyrimidine ribonucleotide biosynthesis, UMP => UDP/UTP,CDP/CTP (M00052)
  Lipoic acid biosynthesis, plants and bacteria, octanoyl-ACP => dihydrolipoyl-E2/H (M00881)
